1,4-dimethylbenzene degradation to 4-methylbenzoate in an organism or community that the file does not name
Subsystem of Leptolyngbya_sp.O-77 (paromita98/RECONSTRUCTION-OF-GENOME-SCALE-METABOLIC-MODEL), a genome-scale metabolic model of an organism or community that the file does not name. It holds 8 reactions and 9 genes.

- H2O + NAD + p-Hydroxybenzaldehyde <=> 2 H+ + NADH + 4-Hydroxybenzoate in the cytosol. 4-hydroxybenzaldehyde:NAD+ oxidoreductase (EC 1.2.1.28), encoded by NZ_AP017367_1_2937647_2939080 or NZ_AP017367_1_3377048_3378463 or NZ_AP017367_1_3406046_3404757 or NZ_AP017367_1_834829_833447.
- H2O + NAD + Benzaldehyde <=> 2 H+ + NADH + Benzoate in the cytosol. Benzaldehyde:NAD+ oxidoreductase (EC 1.2.1.29), encoded by NZ_AP017367_1_1610198_1608768 or NZ_AP017367_1_2937647_2939080 or NZ_AP017367_1_3377045_3378466 or NZ_AP017367_1_3406301_3404772 or NZ_AP017367_1_834844_833453.
- NAD + 2-phenylethanol <=> H+ + NADH + alpha-Tolualdehyde in the cytosol. Phenylethylalcohol:NAD+ oxidoreductase (EC 1.1.1.1), encoded by NZ_AP017367_1_4647411_4644808.
- NAD + Tyrosol <=> H+ + NADH + 4-Hydroxyphenylacetaldehyde in the cytosol. 4-Hydroxyphenylethanol:NAD+ oxidoreductase (EC 1.1.1.1), encoded by NZ_AP017367_1_4647411_4644808.
- H2O + NADP + p-Tolualdehyde <=> 2 H+ + NADPH + Toluate in the cytosol. p-Methylbenzaldehyde:NADP+ oxidoreductase (EC 1.2.1.28), encoded by NZ_AP017367_1_2937647_2939080 or NZ_AP017367_1_3377048_3378463 or NZ_AP017367_1_3406046_3404757.
- H2O + NADP + o-Tolualdehyde <=> 2 H+ + NADPH + o-Toluate in the cytosol. rxn03934 (EC 1.2.1.28), encoded by NZ_AP017367_1_2937647_2939080 or NZ_AP017367_1_3377048_3378463 or NZ_AP017367_1_3406046_3404757.
- H2O + NADP + m-Tolualdehyde <=> 2 H+ + NADPH + m-toluate in the cytosol. rxn03935 (EC 1.2.1.28), encoded by NZ_AP017367_1_2937647_2939080 or NZ_AP017367_1_3377048_3378463 or NZ_AP017367_1_3406046_3404757.
- H2O + NAD + 3-Hydroxybenzaldehyde <=> 2 H+ + NADH + 3-Hydroxybenzoate in the cytosol. 3-hydroxybenzaldehyde:NAD+ oxidoreductase (EC 1.2.1.28), encoded by NZ_AP017367_1_2937647_2939080 or NZ_AP017367_1_3377048_3378463 or NZ_AP017367_1_3406046_3404757 or NZ_AP017367_1_834829_833447.